Cardiolipin Biosynthesis CL(20:4(5Z,8Z,11Z,14Z)/22:5(4Z,7Z,10Z,13Z,16Z)/18:4(6Z,9Z,12Z,15Z)/16:1(9Z)) (SMP0253988)

Organism: Homo sapiens
Category: Metabolite Pathway / Metabolic

Description
Cardiolipin (CL) is an important component of the inner mitochondrial membrane where it constitutes about 20% of the total lipid composition. It is essential for the optimal function of numerous enzymes that are involved in mitochondrial energy metabolism (Wikipedia). Cardiolipin biosynthesis occurs mainly in the mitochondria, but there also exists an alternative synthesis route for CDP-diacylglycerol that takes place in the endoplasmic reticulum. This second route may supplement this pathway. All membrane-localized enzymes are coloured dark green in the image. First, dihydroxyacetone phosphate (or glycerone phosphate) from glycolysis is used by the cytosolic enzyme glycerol-3-phosphate dehydrogenase [NAD(+)] to synthesize sn-glycerol 3-phosphate. Second, the mitochondrial outer membrane enzyme glycerol-3-phosphate acyltransferase esterifies an acyl-group to the sn-1 position of sn-glycerol 3-phosphate to form 1-acyl-sn-glycerol 3-phosphate (lysophosphatidic acid or LPA). Third, the enzyme 1-acyl-sn-glycerol-3-phosphate acyltransferase converts LPA into phosphatidic acid (PA or 1,2-diacyl-sn-glycerol 3-phosphate) by esterifying an acyl-group to the sn-2 position of the glycerol backbone. PA is then transferred to the inner mitochondrial membrane to continue cardiolipin synthesis. Fourth, magnesium-dependent phosphatidate cytidylyltransferase catalyzes the conversion of PA into CDP-diacylglycerol. Fifth, CDP-diacylglycerol--glycerol-3-phosphate 3-phosphatidyltransferase synthesizes phosphatidylglycerophosphate (PGP). Sixth, phosphatidylglycerophosphatase and protein-tyrosine phosphatase dephosphorylates PGP to form phosphatidylglycerol (PG). Last, cardiolipin synthase catalyzes the synthesis of cardiolipin by transferring a phosphatidyl group from a second CDP-diacylglycerol to PG. It requires a divalent metal cation cofactor.

Proteins
Glycerol-3-phosphate dehydrogenase [NAD(+)], cytoplasmic (GPD1, P21695); 1-Acyl-sn-glycerol-3-phosphate acyltransferase epsilon (AGPAT5, Q9NUQ2); Phosphatidate cytidylyltransferase 2 (CDS2, O95674); CDP-diacylglycerol--glycerol-3-phosphate 3-phosphatidyltransferase, mitochondrial (PGS1, Q32NB8); Phosphatidylglycerophosphatase and protein-tyrosine phosphatase 1 (PTPMT1, Q8WUK0); Cardiolipin synthase (CRLS1, Q9UJA2); Glycerol-3-phosphate acyltransferase

Genes in the diagram
GPAM

Metabolites
Arachidonyl-CoA; CDP-DG(20:4(5Z,8Z,11Z,14Z)/22:5(4Z,7Z,10Z,13Z,16Z)); Coenzyme A; Cytidine monophosphate; Cytidine triphosphate; Dihydroxyacetone phosphate; Glycerol 3-phosphate; Hydrogen Ion; LysoPA(20:4(5Z,8Z,11Z,14Z)/0:0); NAD; NADH; Osbondoyl-CoA; PA(20:4(5Z,8Z,11Z,14Z)/22:5(4Z,7Z,10Z,13Z,16Z)); PG(16:0/16:0); PGP(20:4(5Z,8Z,11Z,14Z)/22:5(4Z,7Z,10Z,13Z,16Z)); Phosphate; Pyrophosphate; Water

Reactions among these elements
1. Dihydroxyacetone phosphate + NADH => Glycerol 3-phosphate + NAD; enzyme: Glycerol-3-phosphate dehydrogenase [NAD(+)], cytoplasmic (GPD1)
2. Arachidonyl-CoA + Glycerol 3-phosphate => Coenzyme A + LysoPA(20:4(5Z,8Z,11Z,14Z)/0:0); enzyme: Glycerol-3-phosphate acyltransferase (GPAM)
3. LysoPA(20:4(5Z,8Z,11Z,14Z)/0:0) + Osbondoyl-CoA => PA(20:4(5Z,8Z,11Z,14Z)/22:5(4Z,7Z,10Z,13Z,16Z)) + Coenzyme A; enzyme: 1-Acyl-sn-glycerol-3-phosphate acyltransferase epsilon (AGPAT5)
4. Cytidine triphosphate + PA(20:4(5Z,8Z,11Z,14Z)/22:5(4Z,7Z,10Z,13Z,16Z)) => Pyrophosphate + CDP-DG(20:4(5Z,8Z,11Z,14Z)/22:5(4Z,7Z,10Z,13Z,16Z)); enzyme: Phosphatidate cytidylyltransferase 2 (CDS2)
5. CDP-DG(20:4(5Z,8Z,11Z,14Z)/22:5(4Z,7Z,10Z,13Z,16Z)) + Glycerol 3-phosphate => PGP(20:4(5Z,8Z,11Z,14Z)/22:5(4Z,7Z,10Z,13Z,16Z)) + Cytidine monophosphate; enzyme: CDP-diacylglycerol--glycerol-3-phosphate 3-phosphatidyltransferase, mitochondrial (PGS1)

References
PMID 16678169, PMID 21173190, PMID 22409430, PMID 18238778, PMID 16460752, PMID 24549054, PMID 7772607, PMID 14702039, PMID 17974005